A KEGG organism pathway
Organism: Yimella sp. cx-51 (Prokaryotes > Bacteria > Actinomycetota > Yimella) (part 2 of 7)
The steps and any description are KEGG's general ones. This genome's genes are matched to them by orthology.

## Reaction sequence 12
7. New starting compound: UDP <=> dUDP. dUDP + Thioredoxin disulfide + H2O <=> Thioredoxin + UDP (R02018, EC 1.17.4.1). Catalysed by ribonucleoside-diphosphate reductase alpha chain: J5M86_00990, J5M86_09360; ribonucleoside-diphosphate reductase beta chain: J5M86_00985.
8. dUDP <=> dUTP. ATP + dUDP <=> ADP + dUTP (R02331, EC 2.7.4.6). Catalysed by nucleoside-diphosphate kinase: ndk.

## Reaction sequence 13
1. L-Glutamyl-tRNA(Glu) <=> (S)-4-Amino-5-oxopentanoate. Reaction R04109 (J5M86_02375), as in step 1 of reaction sequence 11.
2. (S)-4-Amino-5-oxopentanoate <=> 5-Aminolevulinate. Reaction R02272 (J5M86_00760, hemL), as in step 2 of reaction sequence 11.
3. 5-Aminolevulinate <=> Porphobilinogen. Reaction R00036 (hemB), as in step 3 of reaction sequence 11.
4. Porphobilinogen <=> Hydroxymethylbilane. Reaction R00084 (hemC), as in step 4 of reaction sequence 11.
5. Hydroxymethylbilane <=> Uroporphyrinogen III. Reaction R03165 (J5M86_02385), as in step 5 of reaction sequence 11.
6. Uroporphyrinogen III <=> Precorrin 2. 2 S-Adenosyl-L-methionine + Uroporphyrinogen III <=> 2 S-Adenosyl-L-homocysteine + Precorrin 2 (R03194, EC 2.1.1.107). Catalysed by uroporphyrin-III C-methyltransferase / precorrin-2 dehydrogenase / sirohydrochlorin ferrochelatase: cobA (J5M86_12865); uroporphyrinogen III methyltransferase / synthase: J5M86_02385.
7. Precorrin 2 <=> Sirohydrochlorin. Precorrin 2 + NAD+ <=> Sirohydrochlorin + NADH + H+ (R03947, EC 1.3.1.76). Catalysed by uroporphyrin-III C-methyltransferase / precorrin-2 dehydrogenase / sirohydrochlorin ferrochelatase: cobA.
8. Sirohydrochlorin <=> Siroheme. Siroheme + 2 H+ <=> Fe2+ + Sirohydrochlorin (R02864, EC 4.99.1.4). Catalysed by uroporphyrin-III C-methyltransferase / precorrin-2 dehydrogenase / sirohydrochlorin ferrochelatase: cobA.

## Reaction sequence 14
1. D-Fructose 6-phosphate <=> D-Glucosamine 6-phosphate. L-Glutamine + D-Fructose 6-phosphate <=> L-Glutamate + D-Glucosamine 6-phosphate (R00768, EC 2.6.1.16). Catalysed by glutamine---fructose-6-phosphate transaminase (isomerizing): glmS (J5M86_03435).
2. D-Glucosamine 6-phosphate <=> alpha-D-Glucosamine 1-phosphate. alpha-D-Glucosamine 1-phosphate <=> D-Glucosamine 6-phosphate (R02060, EC 5.4.2.10). Catalysed by phosphoglucosamine mutase: J5M86_11510.
3. alpha-D-Glucosamine 1-phosphate <=> N-Acetyl-alpha-D-glucosamine 1-phosphate. Acetyl-CoA + alpha-D-Glucosamine 1-phosphate <=> CoA + N-Acetyl-alpha-D-glucosamine 1-phosphate (R05332, EC 2.3.1.157). Catalysed by bifunctional UDP-N-acetylglucosamine pyrophosphorylase / glucosamine-1-phosphate N-acetyltransferase: glmU (J5M86_03185).
4. N-Acetyl-alpha-D-glucosamine 1-phosphate <=> UDP-N-acetyl-alpha-D-glucosamine. UTP + N-Acetyl-alpha-D-glucosamine 1-phosphate <=> Diphosphate + UDP-N-acetyl-alpha-D-glucosamine (R00416, EC 2.7.7.23). Catalysed by bifunctional UDP-N-acetylglucosamine pyrophosphorylase / glucosamine-1-phosphate N-acetyltransferase: glmU.
5. UDP-N-acetyl-alpha-D-glucosamine <=> UDP-N-acetyl-3-(1-carboxyvinyl)-D-glucosamine. Phosphoenolpyruvate + UDP-N-acetyl-alpha-D-glucosamine <=> UDP-N-acetyl-3-(1-carboxyvinyl)-D-glucosamine + Orthophosphate (R00660, EC 2.5.1.7). Catalysed by UDP-N-acetylglucosamine 1-carboxyvinyltransferase: J5M86_08555.
6. UDP-N-acetyl-3-(1-carboxyvinyl)-D-glucosamine <=> UDP-N-acetylmuramate. UDP-N-acetylmuramate + NAD+ <=> UDP-N-acetyl-3-(1-carboxyvinyl)-D-glucosamine + NADH + H+ (R03191, EC 1.3.1.98). Catalysed by UDP-N-acetylmuramate dehydrogenase: J5M86_12035. Alternatively: UDP-N-acetylmuramate + NADP+ <=> UDP-N-acetyl-3-(1-carboxyvinyl)-D-glucosamine + NADPH + H+ (R03192, EC 1.3.1.98). Catalysed by UDP-N-acetylmuramate dehydrogenase: J5M86_12035.

## Reaction sequence 15
1. Acetyl-CoA + Oxaloacetate <=> Citrate. Reaction R00351 (J5M86_11195), as in step 1 of reaction sequence 1.
2. Citrate <=> cis-Aconitate. Reaction R01325 (acnA), as in step 2 of reaction sequence 1.
3. cis-Aconitate <=> Isocitrate. Reaction R01900 (acnA), as in step 2 of reaction sequence 1.
4. Isocitrate <=> Glyoxylate. Isocitrate <=> Succinate + Glyoxylate (R00479, EC 4.1.3.1). Catalysed by isocitrate/methylisocitrate lyase: aceA (J5M86_05005).
5. Acetyl-CoA + Glyoxylate <=> (S)-Malate. (S)-Malate + CoA <=> Acetyl-CoA + H2O + Glyoxylate (R00472, EC 2.3.3.9). Catalysed by malate synthase: aceB (J5M86_05000), J5M86_12135.
6. (S)-Malate <=> Oxaloacetate. Reaction R00342 (J5M86_03680), as in step 10 of reaction sequence 1.

## Reaction sequence 16
1. UDP <=> dUDP. Reaction R02018 (J5M86_00990, J5M86_09360, J5M86_00985), as in step 7 of reaction sequence 12.
2. dUDP <=> dUTP. Reaction R02331 (ndk), as in step 8 of reaction sequence 12.
3. dUTP <=> dUMP. dUTP + H2O <=> dUMP + Diphosphate (R02100, EC 3.6.1.23). Catalysed by dUTP diphosphatase: dut (J5M86_08630).
4. dUMP <=> dTMP. dUMP + 5,10-Methylenetetrahydrofolate <=> Dihydrofolate + dTMP (R02101, EC 2.1.1.45). Catalysed by thymidylate synthase: J5M86_09625.
5. dTMP <=> dTDP. ATP + dTMP <=> ADP + dTDP (R02094, EC 2.7.4.9). Catalysed by dTMP kinase: J5M86_01990.
6. dTDP <=> dTTP. ATP + dTDP <=> ADP + dTTP (R02093, EC 2.7.4.6). Catalysed by nucleoside-diphosphate kinase: ndk.

## Reaction sequence 17 (genes listed for only part of it)
1. AMP <=> IMP. Reaction R00181. No gene is listed for this step.
2. IMP <=> Inosine. IMP + H2O <=> Inosine + Orthophosphate (R01126, EC 3.1.3.5). Catalysed by 5'-nucleotidase: J5M86_12175; 5'-nucleotidase: J5M86_03800; 5'/3'-nucleotidase: J5M86_00675.
3. From the substrate of step 1: AMP <=> Adenosine. AMP + H2O <=> Adenosine + Orthophosphate (R00183, EC 3.1.3.5). Catalysed by 5'-nucleotidase: J5M86_12175; 5'-nucleotidase: J5M86_03800; 5'/3'-nucleotidase: J5M86_00675.
4. Adenosine <=> Inosine. Adenosine + H2O <=> Inosine + Ammonia (R01560, EC 3.5.4.4). Catalysed by adenosine deaminase: J5M86_03905, J5M86_12030; purine-nucleoside/S-methyl-5'-thioadenosine phosphorylase / adenosine deaminase: pgeF (J5M86_09180).
5. Inosine <=> Hypoxanthine. Inosine + Orthophosphate <=> Hypoxanthine + alpha-D-Ribose 1-phosphate (R01863, EC 2.4.2.1). Catalysed by purine-nucleoside phosphorylase: J5M86_03975; purine-nucleoside/S-methyl-5'-thioadenosine phosphorylase / adenosine deaminase: pgeF.
6. Hypoxanthine <=> Xanthine. Hypoxanthine + NAD+ + H2O <=> Xanthine + NADH + H+ (R01768, EC 1.17.1.4). Catalysed by xanthine dehydrogenase YagR molybdenum-binding subunit: J5M86_07785; xanthine dehydrogenase YagS FAD-binding subunit: J5M86_07780; xanthine dehydrogenase small subunit: J5M86_13120; xanthine dehydrogenase large subunit: xdhB (J5M86_13115); xanthine dehydrogenase YagT iron-sulfur-binding subunit: J5M86_07775.
7. Xanthine <=> Urate. Xanthine + NAD+ + H2O <=> Urate + NADH + H+ (R02103, EC 1.17.1.4). Catalysed by xanthine dehydrogenase YagR molybdenum-binding subunit: J5M86_07785; xanthine dehydrogenase YagS FAD-binding subunit: J5M86_07780; xanthine dehydrogenase small subunit: J5M86_13120; xanthine dehydrogenase large subunit: xdhB; xanthine dehydrogenase YagT iron-sulfur-binding subunit: J5M86_07775.

## Reaction sequence 18
1. L-Glutamate <=> N-Acetyl-L-glutamate. Acetyl-CoA + L-Glutamate <=> CoA + N-Acetyl-L-glutamate (R00259, EC 2.3.1.1). Catalysed by amino-acid N-acetyltransferase: J5M86_02190; glutamate N-acetyltransferase / amino-acid N-acetyltransferase: argJ (J5M86_06275); N-acetylglutamate synthase: J5M86_11210.
2. N-Acetyl-L-glutamate <=> N-Acetyl-L-glutamate 5-phosphate. ATP + N-Acetyl-L-glutamate <=> ADP + N-Acetyl-L-glutamate 5-phosphate (R02649, EC 2.7.2.8). Catalysed by acetylglutamate kinase: argB (J5M86_06280).
3. N-Acetyl-L-glutamate 5-phosphate <=> N-Acetyl-L-glutamate 5-semialdehyde. N-Acetyl-L-glutamate 5-semialdehyde + Orthophosphate + NADP+ <=> N-Acetyl-L-glutamate 5-phosphate + NADPH + H+ (R03443, EC 1.2.1.38). Catalysed by N-acetyl-gamma-glutamyl-phosphate reductase: J5M86_06270.
4. N-Acetyl-L-glutamate 5-semialdehyde <=> N-Acetylornithine. N-Acetylornithine + 2-Oxoglutarate <=> N-Acetyl-L-glutamate 5-semialdehyde + L-Glutamate (R02283, EC 2.6.1.11). Catalysed by acetylornithine/N-succinyldiaminopimelate aminotransferase: J5M86_06285.
5. N-Acetylornithine <=> L-Ornithine. N-Acetylornithine + L-Glutamate <=> L-Ornithine + N-Acetyl-L-glutamate (R02282, EC 2.3.1.35). Catalysed by glutamate N-acetyltransferase / amino-acid N-acetyltransferase: argJ.

## Reaction sequence 19
1. IMP <=> Xanthosine 5'-phosphate. IMP + NAD+ + H2O <=> Xanthosine 5'-phosphate + NADH + H+ (R01130, EC 1.1.1.205). Catalysed by IMP dehydrogenase: guaB (J5M86_03520), J5M86_03535.
2. Xanthosine 5'-phosphate <=> GMP. ATP + Xanthosine 5'-phosphate + Ammonia <=> AMP + Diphosphate + GMP (R01230, EC 6.3.5.2). Catalysed by GMP synthase (glutamine-hydrolysing): guaA (J5M86_03565). Alternatively: ATP + Xanthosine 5'-phosphate + L-Glutamine + H2O <=> AMP + Diphosphate + GMP + L-Glutamate (R01231, EC 6.3.5.2). Catalysed by GMP synthase (glutamine-hydrolysing): guaA.
3. GMP <=> GDP. ATP + GMP <=> ADP + GDP (R00332, EC 2.7.4.8). Catalysed by guanylate kinase: gmk (J5M86_06605).
4. GDP <=> GTP. ATP + GDP <=> ADP + GTP (R00330, EC 2.7.4.6). Catalysed by nucleoside-diphosphate kinase: ndk.

## Reaction sequence 20
1. UMP <=> UDP. ATP + UMP <=> ADP + UDP (R00158, EC 2.7.4.22). Catalysed by uridylate kinase: J5M86_05180.
2. UDP <=> UTP. ATP + UDP <=> ADP + UTP (R00156, EC 2.7.4.6). Catalysed by nucleoside-diphosphate kinase: ndk.
3. UTP <=> CTP. ATP + UTP + Ammonia <=> ADP + Orthophosphate + CTP (R00571, EC 6.3.4.2). Catalysed by CTP synthase: J5M86_06405. Alternatively: ATP + UTP + L-Glutamine + H2O <=> ADP + Orthophosphate + CTP + L-Glutamate (R00573, EC 6.3.4.2). Catalysed by CTP synthase: J5M86_06405.
4. CTP <=> CDP. ATP + CDP <=> ADP + CTP (R00570, EC 2.7.4.6). Catalysed by nucleoside-diphosphate kinase: ndk.

## Reaction sequence 21
1. L-Aspartate <=> Iminoaspartate. L-Aspartate + Oxygen <=> Iminoaspartate + Hydrogen peroxide (R00481, EC 1.4.3.16). Catalysed by L-aspartate oxidase: J5M86_05720.
2. Iminoaspartate <=> Quinolinate. Quinolinate + 2 H2O + Orthophosphate <=> Iminoaspartate + Glycerone phosphate (R04292, EC 2.5.1.72). Catalysed by quinolinate synthase: nadA (J5M86_05725).
3. Quinolinate <=> Nicotinate D-ribonucleotide. Nicotinate D-ribonucleotide + Diphosphate + CO2 <=> Quinolinate + 5-Phospho-alpha-D-ribose 1-diphosphate (R03348, EC 2.4.2.19). Catalysed by nicotinate-nucleotide pyrophosphorylase (carboxylating): nadC (J5M86_05715).
4. Nicotinate D-ribonucleotide <=> Deamino-NAD+. ATP + Nicotinate D-ribonucleotide <=> Diphosphate + Deamino-NAD+ (R03005, EC 2.7.7.1, 2.7.7.18). Catalysed by nicotinate-nucleotide adenylyltransferase: nadD (J5M86_05575); HTH-type transcriptional regulator, transcriptional repressor of NAD biosynthesis genes: J5M86_14675.
5. Deamino-NAD+ <=> NAD+. ATP + Deamino-NAD+ + L-Glutamine + H2O <=> AMP + Diphosphate + NAD+ + L-Glutamate (R00257, EC 6.3.5.1). Catalysed by NAD+ synthase (glutamine-hydrolysing): J5M86_13595.

## Reaction sequence 22
1. Pantothenate <=> D-4'-Phosphopantothenate. ATP + Pantothenate <=> ADP + D-4'-Phosphopantothenate (R03018, EC 2.7.1.33). Catalysed by type I pantothenate kinase: J5M86_03430.
2. D-4'-Phosphopantothenate <=> (R)-4'-Phosphopantothenoyl-L-cysteine. CTP + D-4'-Phosphopantothenate + L-Cysteine <=> CMP + Diphosphate + (R)-4'-Phosphopantothenoyl-L-cysteine (R04231, EC 6.3.2.5). Catalysed by phosphopantothenoylcysteine decarboxylase / phosphopantothenate---cysteine ligase: coaBC (J5M86_06615).
3. (R)-4'-Phosphopantothenoyl-L-cysteine <=> Pantetheine 4'-phosphate. (R)-4'-Phosphopantothenoyl-L-cysteine <=> Pantetheine 4'-phosphate + CO2 (R03269, EC 4.1.1.36). Catalysed by phosphopantothenoylcysteine decarboxylase / phosphopantothenate---cysteine ligase: coaBC.
4. Pantetheine 4'-phosphate <=> Dephospho-CoA. ATP + Pantetheine 4'-phosphate <=> Diphosphate + Dephospho-CoA (R03035, EC 2.7.7.3). Catalysed by pantetheine-phosphate adenylyltransferase: coaD (J5M86_04890).
5. Dephospho-CoA <=> CoA. ATP + Dephospho-CoA <=> ADP + CoA (R00130, EC 2.7.1.24). Catalysed by dephospho-CoA kinase: J5M86_06905.

## Reaction sequence 23
1. Pimeloyl-[acyl-carrier protein] <=> 8-Amino-7-oxononanoate. Pimeloyl-[acyl-carrier protein] + L-Alanine <=> 8-Amino-7-oxononanoate + Acyl-carrier protein + CO2 (R10124, EC 2.3.1.47). Catalysed by 8-amino-7-oxononanoate synthase: J5M86_14415.
2. New starting compound: Pimeloyl-CoA <=> 8-Amino-7-oxononanoate. Pimeloyl-CoA + L-Alanine <=> 8-Amino-7-oxononanoate + CoA + CO2 (R03210, EC 2.3.1.47). Catalysed by 8-amino-7-oxononanoate synthase: J5M86_14415.
3. 8-Amino-7-oxononanoate <=> 7,8-Diaminononanoate. S-Adenosyl-L-methionine + 8-Amino-7-oxononanoate <=> S-Adenosyl-4-methylthio-2-oxobutanoate + 7,8-Diaminononanoate (R03231, EC 2.6.1.62). Catalysed by adenosylmethionine---8-amino-7-oxononanoate aminotransferase: J5M86_14410.
4. 7,8-Diaminononanoate <=> Dethiobiotin. ATP + 7,8-Diaminononanoate + CO2 <=> ADP + Orthophosphate + Dethiobiotin (R03182, EC 6.3.3.3). Catalysed by dethiobiotin synthetase: bioD (J5M86_14420).
5. Dethiobiotin <=> Biotin. Dethiobiotin + Sulfur donor + 2 S-Adenosyl-L-methionine + 2 e- + 2 H+ <=> Biotin + 2 L-Methionine + 2 5'-Deoxyadenosine (R01078, EC 2.8.1.6). Catalysed by biotin synthase: bioB (J5M86_14395).

## Reaction sequence 24
1. IMP <=> N6-(1,2-Dicarboxyethyl)-AMP. GTP + IMP + L-Aspartate <=> GDP + Orthophosphate + N6-(1,2-Dicarboxyethyl)-AMP (R01135, EC 6.3.4.4). Catalysed by adenylosuccinate synthase: J5M86_12750.
2. N6-(1,2-Dicarboxyethyl)-AMP <=> AMP. N6-(1,2-Dicarboxyethyl)-AMP <=> Fumarate + AMP (R01083, EC 4.3.2.2). Catalysed by adenylosuccinate lyase: purB.
3. AMP <=> ADP. ATP + AMP <=> 2 ADP (R00127, EC 2.7.4.3). Catalysed by adenylate kinase: J5M86_11710.
4. ADP <=> ATP. ATP + NDP <=> ADP + Nucleoside triphosphate (R00331, EC 2.7.4.6). Catalysed by nucleoside-diphosphate kinase: ndk.

## Reaction sequence 25
1. Tetrahydrofolate <=> 5,10-Methylenetetrahydrofolate. 5,10-Methylenetetrahydrofolate + Glycine + H2O <=> Tetrahydrofolate + L-Serine (R00945, EC 2.1.2.1). Catalysed by glycine hydroxymethyltransferase: J5M86_00615, J5M86_10510.
2. 5,10-Methylenetetrahydrofolate <=> 5,10-Methenyltetrahydrofolate. 5,10-Methylenetetrahydrofolate + NADP+ <=> 5,10-Methenyltetrahydrofolate + NADPH (R01220, EC 1.5.1.5). Catalysed by methylenetetrahydrofolate dehydrogenase (NADP+) / methenyltetrahydrofolate cyclohydrolase: J5M86_03670.
3. 5,10-Methenyltetrahydrofolate <=> 10-Formyltetrahydrofolate. 5,10-Methenyltetrahydrofolate + H2O <=> 10-Formyltetrahydrofolate + H+ (R01655, EC 3.5.4.9). Catalysed by methylenetetrahydrofolate dehydrogenase (NADP+) / methenyltetrahydrofolate cyclohydrolase: J5M86_03670.
4. 10-Formyltetrahydrofolate <=> Tetrahydrofolate. Tetrahydrofolate + Formate + ATP <=> ADP + Orthophosphate + 10-Formyltetrahydrofolate (R00943, EC 6.3.4.3). Catalysed by formate--tetrahydrofolate ligase: J5M86_11295.

## Reaction sequence 26
1. alpha-D-Glucose <=> alpha-D-Glucose 6-phosphate. Reaction R01786 (J5M86_08865, J5M86_08870), as in step 1 of reaction sequence 5. Alternatively: Reaction R02189 (J5M86_06115), as in step 1 of reaction sequence 5.
2. alpha-D-Glucose 6-phosphate <=> D-Glucose 1-phosphate. D-Glucose 1-phosphate <=> alpha-D-Glucose 6-phosphate (R00959, EC 5.4.2.2). Catalysed by phosphoglucomutase: J5M86_10340.
3. D-Glucose 1-phosphate <=> UDP-glucose. UTP + D-Glucose 1-phosphate <=> Diphosphate + UDP-glucose (R00289, EC 2.7.7.9). Catalysed by UTP--glucose-1-phosphate uridylyltransferase: galU (J5M86_03015).

## Reaction sequence 27
1. Glycine + Lipoylprotein <=> [Protein]-S8-aminomethyldihydrolipoyllysine + CO2 (R03425, EC 1.4.4.2). Catalysed by glycine cleavage system P protein (glycine dehydrogenase): gcvP (J5M86_07935).
2. [Protein]-S8-aminomethyldihydrolipoyllysine + Tetrahydrofolate <=> Dihydrolipoylprotein + 5,10-Methylenetetrahydrofolate + Ammonia (R04125, EC 2.1.2.10). Catalysed by glycine cleavage system T protein (aminomethyltransferase): gcvT (J5M86_09040).
3. Dihydrolipoylprotein <=> Lipoylprotein. Dihydrolipoylprotein + NAD+ <=> Lipoylprotein + NADH + H+ (R03815, EC 1.8.1.4). Catalysed by dihydrolipoyl dehydrogenase: lpdA.
4. From the substrate of step 2: Glycine + Tetrahydrofolate <=> Ammonia + 5,10-Methylenetetrahydrofolate. Glycine + Tetrahydrofolate + NAD+ <=> 5,10-Methylenetetrahydrofolate + Ammonia + CO2 + NADH + H+ (R01221, EC 1.4.1.27). Catalysed by glycine cleavage system P protein (glycine dehydrogenase): gcvP; dihydrolipoyl dehydrogenase: lpdA; glycine cleavage system T protein (aminomethyltransferase): gcvT; glycine cleavage system H protein: gcvH (J5M86_07960).

## Reaction sequence 28
1. 3-Methyl-2-oxobutanoic acid + Acetyl-CoA <=> alpha-Isopropylmalate. alpha-Isopropylmalate + CoA <=> Acetyl-CoA + 3-Methyl-2-oxobutanoic acid + H2O (R01213, EC 2.3.3.13). Catalysed by 2-isopropylmalate synthase: leuA (J5M86_05805), J5M86_10155.
2. alpha-Isopropylmalate => (2R,3S)-3-Isopropylmalate. alpha-Isopropylmalate <=> 2-Isopropylmaleate + H2O (R03968, EC 4.2.1.33). Catalysed by 3-isopropylmalate/(R)-2-methylmalate dehydratase large subunit: leuC (J5M86_04805); 3-isopropylmalate/(R)-2-methylmalate dehydratase small subunit: leuD (J5M86_04810). Then: (2R,3S)-3-Isopropylmalate <=> 2-Isopropylmaleate + H2O (R04001, EC 4.2.1.33). Catalysed by 3-isopropylmalate/(R)-2-methylmalate dehydratase large subunit: leuC; 3-isopropylmalate/(R)-2-methylmalate dehydratase small subunit: leuD.
3. (2R,3S)-3-Isopropylmalate <=> 4-Methyl-2-oxopentanoate. (2R,3S)-3-Isopropylmalate + NAD+ <=> (2S)-2-Isopropyl-3-oxosuccinate + NADH + H+ (R04426, EC 1.1.1.85). Catalysed by 3-isopropylmalate dehydrogenase: J5M86_10165. Then: 4-Methyl-2-oxopentanoate + CO2 <=> (2S)-2-Isopropyl-3-oxosuccinate (R01652). Non-enzymatic.

## Reaction sequence 29 (genes listed for only part of it)
1. D-Glucose 1-phosphate <=> UDP-glucose. Reaction R00289 (galU), as in step 3 of reaction sequence 26.
2. UDP-glucose <=> Amylose. UDP-glucose + Amylose <=> UDP + Amylose (R00292, EC 2.4.1.11). Catalysed by glycogen synthase: J5M86_03775.
3. From the substrate of step 1: D-Glucose 1-phosphate <=> ADP-glucose. ATP + D-Glucose 1-phosphate <=> Diphosphate + ADP-glucose (R00948, EC 2.7.7.27). Catalysed by glucose-1-phosphate adenylyltransferase: glgC (J5M86_07170).
4. ADP-glucose <=> Amylose. Reaction R02421. No gene is listed for this step.
5. Amylose <=> Starch (R02110, EC 2.4.1.18). Catalysed by 1,4-alpha-glucan branching enzyme: J5M86_01640, glgB (J5M86_10320).

## Reaction sequence 30
1. Octanoyl-[acp] <=> [Lipoyl-carrier protein E2]-N6-octanoyl-L-lysine. Octanoyl-[acp] + Lipoyl-carrier protein E2 <=> [Lipoyl-carrier protein E2]-N6-octanoyl-L-lysine + Acyl-carrier protein (R12427, EC 2.3.1.181). Catalysed by lipoyl(octanoyl) transferase: lipB (J5M86_09075).
2. [Lipoyl-carrier protein E2]-N6-octanoyl-L-lysine <=> Enzyme N6-(dihydrolipoyl)lysine. [Lipoyl-carrier protein E2]-N6-octanoyl-L-lysine + [Fe-S] cluster scaffold protein carrying a [4Fe-4S]2+ cluster + 2 S-Adenosyl-L-methionine + 2 Reduced [2Fe-2S] ferredoxin + 8 H+ <=> Enzyme N6-(dihydrolipoyl)lysine + [Fe-S] cluster scaffold protein + 2 Hydrogen sulfide + 4 Fe2+ + 2 L-Methionine + 2 5'-Deoxyadenosine + 2 Oxidized [2Fe-2S] ferredoxin (R12423, EC 2.8.1.8). Catalysed by lipoyl synthase: lipA (J5M86_09080).
3. From the substrate of step 1: Octanoyl-[acp] <=> [Glycine cleavage system H]-N6-octanoyl-L-lysine. Octanoyl-[acp] + Glycine cleavage system H <=> [Glycine cleavage system H]-N6-octanoyl-L-lysine + Acyl-carrier protein (R12428, EC 2.3.1.181). Catalysed by lipoyl(octanoyl) transferase: lipB.
4. [Glycine cleavage system H]-N6-octanoyl-L-lysine <=> Dihydrolipoylprotein. [Glycine cleavage system H]-N6-octanoyl-L-lysine + [Fe-S] cluster scaffold protein carrying a [4Fe-4S]2+ cluster + 2 S-Adenosyl-L-methionine + 2 Reduced [2Fe-2S] ferredoxin + 8 H+ <=> Dihydrolipoylprotein + [Fe-S] cluster scaffold protein + 2 Hydrogen sulfide + 4 Fe2+ + 2 L-Methionine + 2 5'-Deoxyadenosine + 2 Oxidized [2Fe-2S] ferredoxin (R12424, EC 2.8.1.8). Catalysed by lipoyl synthase: lipA.

## Reaction sequence 31
1. GMP <=> Guanosine. GMP + H2O <=> Guanosine + Orthophosphate (R01227, EC 3.1.3.5). Catalysed by 5'-nucleotidase: J5M86_12175; 5'-nucleotidase: J5M86_03800; 5'/3'-nucleotidase: J5M86_00675.
2. Guanosine <=> Guanine. Guanosine + Orthophosphate <=> Guanine + alpha-D-Ribose 1-phosphate (R02147, EC 2.4.2.1). Catalysed by purine-nucleoside phosphorylase: J5M86_03975; purine-nucleoside/S-methyl-5'-thioadenosine phosphorylase / adenosine deaminase: pgeF.
3. Guanine <=> Xanthine. Guanine + H2O <=> Xanthine + Ammonia (R01676, EC 3.5.4.3). Catalysed by guanine deaminase: J5M86_13105.
4. Xanthine <=> Urate. Reaction R02103 (J5M86_07785, J5M86_07780, J5M86_13120, xdhB, J5M86_07775), as in step 7 of reaction sequence 17.

## Reaction sequence 32
1. 5-(2-Hydroxyethyl)-4-methylthiazole <=> 4-Methyl-5-(2-phosphooxyethyl)thiazole. ATP + 5-(2-Hydroxyethyl)-4-methylthiazole <=> ADP + 4-Methyl-5-(2-phosphooxyethyl)thiazole (R04448, EC 2.7.1.50). Catalysed by hydroxyethylthiazole kinase: thiM (J5M86_05215).
2. New starting compound: 4-Amino-5-hydroxymethyl-2-methylpyrimidine <=> 4-Amino-2-methyl-5-(phosphooxymethyl)pyrimidine. ATP + 4-Amino-5-hydroxymethyl-2-methylpyrimidine <=> ADP + 4-Amino-2-methyl-5-(phosphooxymethyl)pyrimidine (R03471, EC 2.7.1.49). Catalysed by hydroxymethylpyrimidine/phosphomethylpyrimidine kinase: thiD (J5M86_05230).
3. 4-Amino-2-methyl-5-(phosphooxymethyl)pyrimidine <=> 4-Amino-5-hydroxymethyl-2-methylpyrimidine diphosphate. ATP + 4-Amino-2-methyl-5-(phosphooxymethyl)pyrimidine <=> ADP + 4-Amino-5-hydroxymethyl-2-methylpyrimidine diphosphate (R04509, EC 2.7.4.7). Catalysed by hydroxymethylpyrimidine/phosphomethylpyrimidine kinase: thiD.
4. 4-Amino-5-hydroxymethyl-2-methylpyrimidine diphosphate + 4-Methyl-5-(2-phosphooxyethyl)thiazole <=> Thiamin monophosphate. 4-Amino-5-hydroxymethyl-2-methylpyrimidine diphosphate + 4-Methyl-5-(2-phosphooxyethyl)thiazole <=> Diphosphate + Thiamin monophosphate (R03223, EC 2.5.1.3). Catalysed by thiamine-phosphate pyrophosphorylase: J5M86_05210.

## Reaction sequence 33
1. 3-Phospho-D-glycerate <=> 3-Phosphonooxypyruvate. 3-Phospho-D-glycerate + NAD+ <=> 3-Phosphonooxypyruvate + NADH + H+ (R01513, EC 1.1.1.95). Catalysed by D-3-phosphoglycerate dehydrogenase / 2-oxoglutarate reductase: serA (J5M86_09325).
2. 3-Phosphonooxypyruvate <=> O-Phospho-L-serine. O-Phospho-L-serine + 2-Oxoglutarate <=> 3-Phosphonooxypyruvate + L-Glutamate (R04173, EC 2.6.1.52). Catalysed by phosphoserine aminotransferase: J5M86_02885.
3. O-Phospho-L-serine <=> L-Serine. O-Phospho-L-serine + H2O <=> L-Serine + Orthophosphate (R00582, EC 3.1.3.3). Catalysed by phosphoserine phosphatase: serB (J5M86_07165).

## Reaction sequence 34
1. Dimethylallyl diphosphate + Isopentenyl diphosphate <=> Geranyl diphosphate. Dimethylallyl diphosphate + Isopentenyl diphosphate <=> Diphosphate + Geranyl diphosphate (R01658, EC 2.5.1.1). Catalysed by geranylgeranyl diphosphate synthase, type I: J5M86_08825; geranylgeranyl diphosphate synthase, type II: J5M86_01750.
2. Geranyl diphosphate + Isopentenyl diphosphate <=> trans,trans-Farnesyl diphosphate. Geranyl diphosphate + Isopentenyl diphosphate <=> Diphosphate + trans,trans-Farnesyl diphosphate (R02003, EC 2.5.1.10). Catalysed by geranylgeranyl diphosphate synthase, type I: J5M86_08825; geranylgeranyl diphosphate synthase, type II: J5M86_01750.
3. trans,trans-Farnesyl diphosphate + Isopentenyl diphosphate <=> Geranylgeranyl diphosphate. trans,trans-Farnesyl diphosphate + Isopentenyl diphosphate <=> Diphosphate + Geranylgeranyl diphosphate (R02061, EC 2.5.1.29). Catalysed by geranylgeranyl diphosphate synthase, type I: J5M86_08825; geranylgeranyl diphosphate synthase, type II: J5M86_01750.

## Reaction sequence 35
1. L-Glutamate <=> L-Glutamyl 5-phosphate. ATP + L-Glutamate <=> ADP + L-Glutamyl 5-phosphate (R00239, EC 2.7.2.11). Catalysed by glutamate 5-kinase: J5M86_05555.
2. L-Glutamyl 5-phosphate <=> L-Glutamate 5-semialdehyde. L-Glutamate 5-semialdehyde + Orthophosphate + NADP+ <=> L-Glutamyl 5-phosphate + NADPH + H+ (R03313, EC 1.2.1.41). Catalysed by glutamate-5-semialdehyde dehydrogenase: J5M86_05565.
3. L-Glutamate 5-semialdehyde <=> (S)-1-Pyrroline-5-carboxylate. L-Glutamate 5-semialdehyde <=> (S)-1-Pyrroline-5-carboxylate + H2O (R03314). Non-enzymatic.
4. (S)-1-Pyrroline-5-carboxylate <=> L-Proline. L-Proline + NADP+ <=> (S)-1-Pyrroline-5-carboxylate + NADPH + H+ (R01251, EC 1.5.1.2). Catalysed by pyrroline-5-carboxylate reductase: proC (J5M86_02330).

## Reaction sequence 36
1. Choline <=> Betaine aldehyde. Choline + Acceptor <=> Betaine aldehyde + Reduced acceptor (R01025, EC 1.1.99.1). Catalysed by choline dehydrogenase: betA (J5M86_00655).
2. Betaine aldehyde <=> Betaine. Betaine aldehyde + NAD+ + H2O <=> Betaine + NADH + 2 H+ (R02565, EC 1.2.1.8). Catalysed by betaine-aldehyde dehydrogenase: J5M86_00650, J5M86_05275. Alternatively: Betaine aldehyde + NADP+ + H2O <=> Betaine + NADPH + 2 H+ (R02566, EC 1.2.1.8). Catalysed by betaine-aldehyde dehydrogenase: J5M86_00650, J5M86_05275.

## Reaction sequence 37
1. Pyruvate + Thiamin diphosphate => 2-(alpha-Hydroxyethyl)thiamine diphosphate. Pyruvate + Thiamin diphosphate <=> 2-(alpha-Hydroxyethyl)thiamine diphosphate + CO2 (R00014, EC 1.2.4.1, 2.2.1.6). Catalysed by pyruvate dehydrogenase E1 component: aceE (J5M86_06030); acetolactate synthase I/II/III large subunit: J5M86_10180; acetolactate synthase I/III small subunit: ilvN.
2. 2-(alpha-Hydroxyethyl)thiamine diphosphate + Enzyme N6-(lipoyl)lysine <=> [Dihydrolipoyllysine-residue acetyltransferase] S-acetyldihydrolipoyllysine + Thiamin diphosphate (R03270, EC 1.2.4.1). Catalysed by pyruvate dehydrogenase E1 component: aceE.
3. [Dihydrolipoyllysine-residue acetyltransferase] S-acetyldihydrolipoyllysine => Acetyl-CoA + Enzyme N6-(dihydrolipoyl)lysine. Acetyl-CoA + Enzyme N6-(dihydrolipoyl)lysine <=> CoA + [Dihydrolipoyllysine-residue acetyltransferase] S-acetyldihydrolipoyllysine (R02569, EC 2.3.1.12). Catalysed by pyruvate dehydrogenase E2 component (dihydrolipoyllysine-residue acetyltransferase): sucB (J5M86_09060).
* Alternative to steps 1-3: Pyruvate <=> Acetyl-CoA. Pyruvate + CoA + NAD+ <=> Acetyl-CoA + CO2 + NADH + H+ (R00209, EC 1.2.1.104). Catalysed by pyruvate dehydrogenase E1 component: aceE; dihydrolipoyl dehydrogenase: lpdA; pyruvate dehydrogenase E2 component (dihydrolipoyllysine-residue acetyltransferase): sucB. Alternatively: 2 Reduced ferredoxin + Acetyl-CoA + CO2 + 2 H+ <=> 2 Oxidized ferredoxin + Pyruvate + CoA (R01196, EC 1.2.7.11). Catalysed by 2-oxoglutarate/2-oxoacid ferredoxin oxidoreductase subunit alpha: J5M86_02735; 2-oxoglutarate/2-oxoacid ferredoxin oxidoreductase subunit beta: J5M86_02730.
4. Enzyme N6-(dihydrolipoyl)lysine <=> Enzyme N6-(lipoyl)lysine. Reaction R07618 (lpdA), as in step 6 of reaction sequence 1.

## Reaction sequence 38
1. Carbamoyl phosphate + L-Ornithine <=> L-Citrulline. Carbamoyl phosphate + L-Ornithine <=> Orthophosphate + L-Citrulline (R01398, EC 2.1.3.3). Catalysed by ornithine carbamoyltransferase: argF (J5M86_06290).
2. L-Citrulline + L-Aspartate <=> N-(L-Arginino)succinate. ATP + L-Citrulline + L-Aspartate <=> AMP + Diphosphate + N-(L-Arginino)succinate (R01954, EC 6.3.4.5). Catalysed by argininosuccinate synthase: argG (J5M86_06430).
3. N-(L-Arginino)succinate <=> L-Arginine + Fumarate. N-(L-Arginino)succinate <=> Fumarate + L-Arginine (R01086, EC 4.3.2.1). Catalysed by argininosuccinate lyase: argH (J5M86_06300).

## Reaction sequence 39
1. D-Fructose 6-phosphate <=> D-Mannose 6-phosphate. D-Mannose 6-phosphate <=> D-Fructose 6-phosphate (R00772, EC 5.3.1.8). Catalysed by mannose-6-phosphate isomerase: manA (J5M86_12470); glucose/mannose-6-phosphate isomerase: J5M86_04370.
2. D-Mannose 6-phosphate <=> D-Mannose 1-phosphate (R01818, EC 5.4.2.8). Catalysed by phosphomannomutase: J5M86_03970, J5M86_04360.
3. D-Mannose 1-phosphate <=> GDP-mannose. GTP + D-Mannose 1-phosphate <=> Diphosphate + GDP-mannose (R00885, EC 2.7.7.13). Catalysed by mannose-1-phosphate guanylyltransferase: J5M86_03840.

## Reaction sequence 40
1. L-Serine <=> O-Acetyl-L-serine. L-Serine + Acetyl-CoA <=> O-Acetyl-L-serine + CoA (R00586, EC 2.3.1.30). Catalysed by serine O-acetyltransferase: cysE (J5M86_01095).
2. O-Acetyl-L-serine + Hydrogen sulfide <=> L-Cysteine. O-Acetyl-L-serine + Hydrogen sulfide <=> L-Cysteine + Acetate (R00897, EC 2.5.1.47). Catalysed by cysteine synthase: cysK (J5M86_01090), J5M86_10520.

## Reaction sequence 41
1. Acetyl-CoA <=> Acetyl phosphate. Acetyl-CoA + Orthophosphate <=> CoA + Acetyl phosphate (R00230, EC 2.3.1.8). Catalysed by phosphate acetyltransferase: pta (J5M86_01020).

The pathway described above: Metabolic pathways - Yimella sp. cx-51
KEGG pathway yim01100
